HMR2 (ImNotaGit/MTA): Beta oxidation of even-chain fatty acids (mitochondrial)
Organism: Homo sapiens
59 reactions and 12 genes.

reaction | equation | compartment | EC | gene rule | PMID
Medium-Chain Acyl Coenzyme A Dehydrogenase | docosanoyl-CoA + FAD => (2E)-docosenoyl-CoA + FADH2 | mitochondria | 1.3.8.7, 1.3.8.8, 1.3.8.9, 1.3.99.- | ACADVL or ACADL or ACADM or ACAD9 | -
Enoyl Coenzyme A Hydratase | (2E)-docosenoyl-CoA + H2O => 3-hydroxydocosanoyl-CoA | mitochondria | 4.2.1.17 | HADHA or ECHS1 | -
3-Hydroxyacyl Coenzyme A Dehydrogenase | 3-hydroxydocosanoyl-CoA + NAD+ => 3-oxodocosanoyl-CoA + H+ + NADH | mitochondria | 1.1.1.35, 1.1.1.211 | HSD17B10 or HADHA or HADH | -
Acetyl Coenzyme A C-Acyltransferase | 3-oxodocosanoyl-CoA + CoA => acetyl-CoA + eicosanoyl-CoA | mitochondria | 2.3.1.16, 1.1.1.211 | HADHA or HADHB or ACAA2 | -
Medium-Chain Acyl Coenzyme A Dehydrogenase | eicosanoyl-CoA + FAD => (2E)-eicosenoyl-CoA + FADH2 | mitochondria | 1.3.8.7, 1.3.8.8, 1.3.8.9, 1.3.99.- | ACADVL or ACADL or ACADM or ACAD9 | -
Enoyl Coenzyme A Hydratase | (2E)-eicosenoyl-CoA + H2O => 3-hydroxyeicosanoyl-CoA | mitochondria | 4.2.1.17 | HADHA or ECHS1 | -
3-Hydroxyacyl Coenzyme A Dehydrogenase | 3-hydroxyeicosanoyl-CoA + NAD+ => 3-oxoeicosanoyl-CoA + H+ + NADH | mitochondria | 1.1.1.35, 1.1.1.211 | HSD17B10 or HADHA or HADH | -
Acetyl Coenzyme A C-Acyltransferase | 3-oxoeicosanoyl-CoA + CoA => acetyl-CoA + stearoyl-CoA | mitochondria | 2.3.1.16, 1.1.1.211 | HADHA or HADHB or ACAA2 | -
Medium-Chain Acyl Coenzyme A Dehydrogenase | FAD + stearoyl-CoA => (2E)-octadecenoyl-CoA + FADH2 | mitochondria | 1.3.8.7, 1.3.8.8, 1.3.8.9, 1.3.99.- | ACADVL or ACADL or ACADM or ACAD9 | -
Enoyl Coenzyme A Hydratase | (2E)-octadecenoyl-CoA + H2O => 3-hydroxyoctadecanoyl-CoA | mitochondria | 4.2.1.17 | HADHA or ECHS1 | -
3-Hydroxyacyl Coenzyme A Dehydrogenase | 3-hydroxyoctadecanoyl-CoA + NAD+ => 3-oxooctadecanoyl-CoA + H+ + NADH | mitochondria | 1.1.1.35, 1.1.1.211 | HSD17B10 or HADHA or HADH | -
HMR_3118 | 3-oxooctadecanoyl-CoA + CoA => acetyl-CoA + palmitoyl-CoA | mitochondria | 2.3.1.16, 1.1.1.211 | HADHA or HADHB or ACAA2 | -
HMR_3121 | FAD + palmitoyl-CoA => (2E)-hexadecenoyl-CoA + FADH2 | mitochondria | 1.3.8.7, 1.3.8.8, 1.3.8.9, 1.3.99.- | ACADVL or ACADL or ACADM or ACAD9 | -
HMR_3122 | (2E)-hexadecenoyl-CoA + H2O => (S)-3-hydroxyhexadecanoyl-CoA | mitochondria | 4.2.1.17 | HADHA or ECHS1 | -
HMR_3123 | (S)-3-hydroxyhexadecanoyl-CoA + NAD+ => 3-oxopalmitoyl-CoA + H+ + NADH | mitochondria | 1.1.1.35, 1.1.1.211 | HSD17B10 or HADHA or HADH | -
HMR_3125 | 3-oxopalmitoyl-CoA + CoA => acetyl-CoA + myristoyl-CoA | mitochondria | 2.3.1.16, 1.1.1.211 | HADHA or HADHB or ACAA2 | -
Medium-Chain Acyl Coenzyme A Dehydrogenase | FAD + myristoyl-CoA => (2E)-tetradecenoyl-CoA + FADH2 | mitochondria | 1.3.8.7, 1.3.8.8, 1.3.8.9, 1.3.99.- | ACADVL or ACADL or ACADM or ACAD9 | -
HMR_3129 | (2E)-tetradecenoyl-CoA + H2O => (S)-3-hydroxytetradecanoyl-CoA | mitochondria | 4.2.1.17 | HADHA or ECHS1 | -
HMR_3130 | (S)-3-hydroxytetradecanoyl-CoA + NAD+ => 3-oxotetradecanoyl-CoA + H+ + NADH | mitochondria | 1.1.1.35, 1.1.1.211 | HSD17B10 or HADHA or HADH | -
HMR_3132 | 3-oxotetradecanoyl-CoA + CoA => acetyl-CoA + lauroyl-CoA | mitochondria | 2.3.1.16, 1.1.1.211 | HADHA or HADHB or ACAA2 | -
HMR_3135 | FAD + lauroyl-CoA => (2E)-dodecenoyl-CoA + FADH2 | mitochondria | 1.3.8.7, 1.3.8.8, 1.3.8.9, 1.3.99.- | ACADVL or ACADL or ACADM or ACAD9 | -
HMR_3136 | (2E)-dodecenoyl-CoA + H2O => (S)-3-hydroxydodecanoyl-CoA | mitochondria | 4.2.1.17 | HADHA or ECHS1 | -
HMR_3137 | (S)-3-hydroxydodecanoyl-CoA + NAD+ => 3-oxododecanoyl-CoA + H+ + NADH | mitochondria | 1.1.1.35, 1.1.1.211 | HSD17B10 or HADHA or HADH | -
HMR_3139 | 3-oxododecanoyl-CoA + CoA => acetyl-CoA + decanoyl-CoA | mitochondria | 2.3.1.16, 1.1.1.211 | HADHA or HADHB or ACAA2 | -
HMR_3142 | decanoyl-CoA + FAD => (2E)-decenoyl-CoA + FADH2 | mitochondria | 1.3.8.7, 1.3.99.- | ACADM or ACAD9 | -
HMR_3143 | (2E)-decenoyl-CoA + H2O => (S)-hydroxydecanoyl-CoA | mitochondria | 4.2.1.17 | HADHA or ECHS1 | -
HMR_3144 | (S)-hydroxydecanoyl-CoA + NAD+ => 3-oxodecanoyl-CoA + H+ + NADH | mitochondria | 1.1.1.35, 1.1.1.211 | HSD17B10 or HADHA or HADH | -
HMR_3146 | 3-oxodecanoyl-CoA + CoA => acetyl-CoA + octanoyl-CoA | mitochondria | 2.3.1.16, 1.1.1.211 | HADHA or HADHB or ACAA2 | -
Medium-Chain Acyl Coenzyme A Dehydrogenase | FAD + octanoyl-CoA => (2E)-octenoyl-CoA + FADH2 | mitochondria | 1.3.8.7, 1.3.99.- | ACADM or ACAD9 | -
HMR_3150 | (2E)-octenoyl-CoA + H2O => (S)-hydroxyoctanoyl-CoA | mitochondria | 4.2.1.17 | HADHA or ECHS1 | -
HMR_3151 | (S)-hydroxyoctanoyl-CoA + NAD+ => 3-oxooctanoyl-CoA + H+ + NADH | mitochondria | 1.1.1.35, 1.1.1.211 | HSD17B10 or HADHA or HADH | -
HMR_3153 | 3-oxooctanoyl-CoA + CoA => acetyl-CoA + hexanoyl-CoA | mitochondria | 2.3.1.16, 1.1.1.211 | HADHA or HADHB or ACAA2 | -
HMR_3156 | FAD + hexanoyl-CoA => (2E)-hexenoyl-CoA + FADH2 | mitochondria | 1.3.8.5 | ACADSB | -
HMR_3157 | (2E)-hexenoyl-CoA + H2O => (S)-hydroxyhexanoyl-CoA | mitochondria | 4.2.1.17 | HADHA or ECHS1 | -
HMR_3158 | (S)-hydroxyhexanoyl-CoA + NAD+ => 3-oxohexanoyl-CoA + H+ + NADH | mitochondria | 1.1.1.35, 1.1.1.211 | HSD17B10 or HADHA or HADH | -
HMR_3160 | 3-oxohexanoyl-CoA + CoA => acetyl-CoA + butyryl-CoA | mitochondria | 2.3.1.16, 1.1.1.211 | HADHA or HADHB or ACAA2 | -
Enoyl Coenzyme A Hydratase | (9E)-tetradecenoyl-CoA + 6 CoA + 5 FAD + 6 H2O + 6 NAD+ => 7 acetyl-CoA + 5 FADH2 + 6 H+ + 6 NADH | mitochondria | 4.2.1.17, 1.1.1.35, 1.1.1.211, 1.3.8.7, 1.3.8.8, 1.3.8.9, 2.3.1.16 | ACAA1 or HSD17B10 or ACADVL or HADHA or ACADL or ACADM or ECHS1 or HADHB or HADH or ACAA2 or ACAD9 | -
Enoyl Coenzyme A Hydratase | (13Z)-octadecenoyl-CoA + 8 CoA + 7 FAD + 8 H2O + 8 NAD+ => 9 acetyl-CoA + 7 FADH2 + 8 H+ + 8 NADH | mitochondria | 4.2.1.17, 1.1.1.35, 1.1.1.211, 1.3.8.7, 1.3.8.8, 1.3.8.9, 2.3.1.16 | ACAA1 or HSD17B10 or ACADVL or HADHA or ACADL or ACADM or ECHS1 or HADHB or HADH or ACAA2 or ACAD9 | -
Enoyl Coenzyme A Hydratase | (9E)-octadecenoyl-CoA + 8 CoA + 7 FAD + 8 H2O + 8 NAD+ => 9 acetyl-CoA + 7 FADH2 + 8 H+ + 8 NADH | mitochondria | 4.2.1.17, 1.1.1.35, 1.1.1.211, 1.3.8.7, 1.3.8.8, 1.3.8.9, 2.3.1.16 | ACAA1 or HSD17B10 or ACADVL or HADHA or ACADL or ACADM or ECHS1 or HADHB or HADH or ACAA2 or ACAD9 | -
Enoyl Coenzyme A Hydratase | (7Z)-octadecenoyl-CoA + 8 CoA + 7 FAD + 8 H2O + 8 NAD+ => 9 acetyl-CoA + 7 FADH2 + 8 H+ + 8 NADH | mitochondria | 4.2.1.17, 1.1.1.35, 1.1.1.211, 1.3.8.7, 1.3.8.8, 1.3.8.9, 2.3.1.16 | ACAA1 or HSD17B10 or ACADVL or HADHA or ACADL or ACADM or ECHS1 or HADHB or HADH or ACAA2 or ACAD9 | -
Enoyl Coenzyme A Hydratase | (6Z,9Z)-octadecadienoyl-CoA + 8 CoA + 6 FAD + 8 H2O + 8 NAD+ => 9 acetyl-CoA + 6 FADH2 + 8 H+ + 8 NADH | mitochondria | 4.2.1.17, 1.1.1.35, 1.1.1.211, 1.3.8.7, 1.3.8.8, 1.3.8.9, 2.3.1.16 | ACAA1 or HSD17B10 or ACADVL or HADHA or ACADL or ACADM or ECHS1 or HADHB or HADH or ACAA2 or ACAD9 | -
Enoyl Coenzyme A Hydratase | 9-eicosenoyl-CoA + 9 CoA + 8 FAD + 9 H2O + 9 NAD+ => 10 acetyl-CoA + 8 FADH2 + 9 H+ + 9 NADH | mitochondria | 4.2.1.17, 1.1.1.35, 1.1.1.211, 1.3.8.7, 1.3.8.8, 1.3.8.9, 2.3.1.16 | ACAA1 or HSD17B10 or ACADVL or HADHA or ACADL or ACADM or ECHS1 or HADHB or HADH or ACAA2 or ACAD9 | -
Enoyl Coenzyme A Hydratase | (8Z,11Z)-eicosadienoyl-CoA + 9 CoA + 7 FAD + 9 H2O + 9 NAD+ => 10 acetyl-CoA + 7 FADH2 + 9 H+ + 9 NADH | mitochondria | 4.2.1.17, 1.1.1.35, 1.1.1.211, 1.3.8.7, 1.3.8.8, 1.3.8.9, 2.3.1.16 | ACAA1 or HSD17B10 or ACADVL or HADHA or ACADL or ACADM or ECHS1 or HADHB or HADH or ACAA2 or ACAD9 | -
Enoyl Coenzyme A Hydratase | (5Z,8Z,11Z)-eicosatrienoyl-CoA + 9 CoA + 6 FAD + 9 H2O + 9 NAD+ => 10 acetyl-CoA + 6 FADH2 + 9 H+ + 9 NADH | mitochondria | 4.2.1.17, 1.1.1.35, 1.1.1.211, 1.3.8.7, 1.3.8.8, 1.3.8.9, 2.3.1.16 | ACAA1 or HSD17B10 or ACADVL or HADHA or ACADL or ACADM or ECHS1 or HADHB or HADH or ACAA2 or ACAD9 | -
Enoyl Coenzyme A Hydratase | (11Z)-docosenoyl-CoA + 10 CoA + 9 FAD + 10 H2O + 10 NAD+ => 11 acetyl-CoA + 9 FADH2 + 10 H+ + 10 NADH | mitochondria | 4.2.1.17, 1.1.1.35, 1.1.1.211, 1.3.8.7, 1.3.8.8, 1.3.8.9, 2.3.1.16 | ACAA1 or HSD17B10 or ACADVL or HADHA or ACADL or ACADM or ECHS1 or HADHB or HADH or ACAA2 or ACAD9 | -
Enoyl Coenzyme A Hydratase | (7Z,10Z,13Z,16Z)-docosatetraenoyl-CoA + 10 CoA + 6 FAD + 10 H2O + 10 NAD+ => 11 acetyl-CoA + 6 FADH2 + 10 H+ + 10 NADH | mitochondria | 4.2.1.17, 1.1.1.35, 1.1.1.211, 1.3.8.7, 1.3.8.8, 1.3.8.9, 2.3.1.16 | ACAA1 or HSD17B10 or ACADVL or HADHA or ACADL or ACADM or ECHS1 or HADHB or HADH or ACAA2 or ACAD9 | -
Enoyl Coenzyme A Hydratase | (4Z,7Z,10Z,13Z,16Z)-docosapentaenoyl-CoA + 10 CoA + 5 FAD + 10 H2O + 10 NAD+ => 11 acetyl-CoA + 5 FADH2 + 10 H+ + 10 NADH | mitochondria | 4.2.1.17, 1.1.1.35, 1.1.1.211, 1.3.8.7, 1.3.8.8, 1.3.8.9, 2.3.1.16 | ACAA1 or HSD17B10 or ACADVL or HADHA or ACADL or ACADM or ECHS1 or HADHB or HADH or ACAA2 or ACAD9 | -
Enoyl Coenzyme A Hydratase | (11Z,14Z)-eicosadienoyl-CoA + 9 CoA + 7 FAD + 9 H2O + 9 NAD+ => 10 acetyl-CoA + 7 FADH2 + 9 H+ + 9 NADH | mitochondria | 4.2.1.17, 1.1.1.35, 1.1.1.211, 1.3.8.7, 1.3.8.8, 1.3.8.9, 2.3.1.16 | ACAA1 or HSD17B10 or ACADVL or HADHA or ACADL or ACADM or ECHS1 or HADHB or HADH or ACAA2 or ACAD9 | -
Enoyl Coenzyme A Hydratase | (13Z,16Z)-docosadienoyl-CoA + 10 CoA + 8 FAD + 10 H2O + 10 NAD+ => 11 acetyl-CoA + 8 FADH2 + 10 H+ + 10 NADH | mitochondria | 4.2.1.17, 1.1.1.35, 1.1.1.211, 1.3.8.7, 1.3.8.8, 1.3.8.9, 2.3.1.16 | ACAA1 or HSD17B10 or ACADVL or HADHA or ACADL or ACADM or ECHS1 or HADHB or HADH or ACAA2 or ACAD9 | -
Enoyl Coenzyme A Hydratase | 10,13,16-docosatrienoyl-CoA + 10 CoA + 7 FAD + 10 H2O + 10 NAD+ => 11 acetyl-CoA + 7 FADH2 + 10 H+ + 10 NADH | mitochondria | 4.2.1.17, 1.1.1.35, 1.1.1.211, 1.3.8.7, 1.3.8.8, 1.3.8.9, 2.3.1.16 | ACAA1 or HSD17B10 or ACADVL or HADHA or ACADL or ACADM or ECHS1 or HADHB or HADH or ACAA2 or ACAD9 | -
Enoyl Coenzyme A Hydratase | 8 CoA + 5 FAD + 8 H2O + linolenoyl-CoA + 8 NAD+ => 9 acetyl-CoA + 5 FADH2 + 8 H+ + 8 NADH | mitochondria | 4.2.1.17, 1.1.1.35, 1.1.1.211, 1.3.8.7, 1.3.8.8, 1.3.8.9, 2.3.1.16 | ACAA1 or HSD17B10 or ACADVL or HADHA or ACADL or ACADM or ECHS1 or HADHB or HADH or ACAA2 or ACAD9 | -
Enoyl Coenzyme A Hydratase | (6Z,9Z,12Z,15Z)-octadecatetraenoyl-CoA + 8 CoA + 4 FAD + 8 H2O + 8 NAD+ => 9 acetyl-CoA + 4 FADH2 + 8 H+ + 8 NADH | mitochondria | 4.2.1.17, 1.1.1.35, 1.1.1.211, 1.3.8.7, 1.3.8.8, 1.3.8.9, 2.3.1.16 | ACAA1 or HSD17B10 or ACADVL or HADHA or ACADL or ACADM or ECHS1 or HADHB or HADH or ACAA2 or ACAD9 | -
Enoyl Coenzyme A Hydratase | (8Z,11Z,14Z,17Z)-eicosatetraenoyl-CoA + 9 CoA + 5 FAD + 9 H2O + 9 NAD+ => 10 acetyl-CoA + 5 FADH2 + 9 H+ + 9 NADH | mitochondria | 4.2.1.17, 1.1.1.35, 1.1.1.211, 1.3.8.7, 1.3.8.8, 1.3.8.9, 2.3.1.16 | ACAA1 or HSD17B10 or ACADVL or HADHA or ACADL or ACADM or ECHS1 or HADHB or HADH or ACAA2 or ACAD9 | -
Enoyl Coenzyme A Hydratase | (5Z,8Z,11Z,14Z,17Z)-eicosapentaenoyl-CoA + 9 CoA + 4 FAD + 9 H2O + 9 NAD+ => 10 acetyl-CoA + 4 FADH2 + 9 H+ + 9 NADH | mitochondria | 4.2.1.17, 1.1.1.35, 1.1.1.211, 1.3.8.7, 1.3.8.8, 1.3.8.9, 2.3.1.16 | ACAA1 or HSD17B10 or ACADVL or HADHA or ACADL or ACADM or ECHS1 or HADHB or HADH or ACAA2 or ACAD9 | -
Enoyl Coenzyme A Hydratase | (7Z,10Z,13Z,16Z,19Z)-docosapentaenoyl-CoA + 10 CoA + 5 FAD + 10 H2O + 10 NAD+ => 11 acetyl-CoA + 5 FADH2 + 10 H+ + 10 NADH | mitochondria | 4.2.1.17, 1.1.1.35, 1.1.1.211, 1.3.8.7, 1.3.8.8, 1.3.8.9, 2.3.1.16 | ACAA1 or HSD17B10 or ACADVL or HADHA or ACADL or ACADM or ECHS1 or HADHB or HADH or ACAA2 or ACAD9 | -
HMR_3430 | (4Z,7Z,10Z,13Z,16Z,19Z)-docosahexaenoyl-CoA + 10 CoA + 4 FAD + 10 H2O + 10 NAD+ => 11 acetyl-CoA + 4 FADH2 + 10 H+ + 10 NADH | mitochondria | 4.2.1.17, 1.1.1.35, 1.1.1.211, 1.3.8.7, 1.3.8.8, 1.3.8.9, 2.3.1.16 | ACAA1 or HSD17B10 or ACADVL or HADHA or ACADL or ACADM or ECHS1 or HADHB or HADH or ACAA2 or ACAD9 | -
Enoyl Coenzyme A Hydratase | (11Z,14Z,17Z)-eicosatrienoyl-CoA + 9 CoA + 6 FAD + 9 H2O + 9 NAD+ => 10 acetyl-CoA + 6 FADH2 + 9 H+ + 9 NADH | mitochondria | 4.2.1.17, 1.1.1.35, 1.1.1.211, 1.3.8.7, 1.3.8.8, 1.3.8.9, 2.3.1.16 | ACAA1 or HSD17B10 or ACADVL or HADHA or ACADL or ACADM or ECHS1 or HADHB or HADH or ACAA2 or ACAD9 | -
Enoyl Coenzyme A Hydratase | 13,16,19-docosatrienoyl-CoA + 10 CoA + 7 FAD + 10 H2O + 10 NAD+ => 11 acetyl-CoA + 7 FADH2 + 10 H+ + 10 NADH | mitochondria | 4.2.1.17, 1.1.1.35, 1.1.1.211, 1.3.8.7, 1.3.8.8, 1.3.8.9, 2.3.1.16 | ACAA1 or HSD17B10 or ACADVL or HADHA or ACADL or ACADM or ECHS1 or HADHB or HADH or ACAA2 or ACAD9 | -
Enoyl Coenzyme A Hydratase | 10,13,16,19-docosatetraenoyl-CoA + 10 CoA + 6 FAD + 10 H2O + 10 NAD+ => 11 acetyl-CoA + 6 FADH2 + 10 H+ + 10 NADH | mitochondria | 4.2.1.17, 1.1.1.35, 1.1.1.211, 1.3.8.7, 1.3.8.8, 1.3.8.9, 2.3.1.16 | ACAA1 or HSD17B10 or ACADVL or HADHA or ACADL or ACADM or ECHS1 or HADHB or HADH or ACAA2 or ACAD9 | -